# Glutathione metabolism - Rhizobium sp. ACO-34A
KEGG pathway rhia00480
Organism: Rhizobium sp. ACO-34A (Prokaryotes > Bacteria > Alphaproteobacteria > Rhizobium)
Derived from the reference map by orthology, which does not show that the pathway is active here.
Only part of this genome's gene assignments is listed here.
Class: Metabolism > Metabolism of other amino acids

Reactions
gamma-L-Glutamyl-L-cysteine => Glutathione. ATP + gamma-L-Glutamyl-L-cysteine + Glycine <=> ADP + Orthophosphate + Glutathione (R00497, EC 6.3.2.3). Catalysed by glutathione synthase: ACO34A_02575.
